A KEGG organism pathway
Organism: Thermosynechococcus sp. TA-1 (Prokaryotes > Bacteria > Cyanobacteriota > Thermosynechococcus)
Genes are placed on KEGG's reference pathway by orthology. The organism may not use every step.
Only part of this genome's gene assignments is listed here.

Genes
rplA (JW907_00615): large subunit ribosomal protein L1 [K02863]
rplK (JW907_00620): large subunit ribosomal protein L11 [K02867]
rplN (JW907_06200): large subunit ribosomal protein L14 [K02874]
rplP (JW907_06215): large subunit ribosomal protein L16 [K02878]
rplQ (JW907_06125): large subunit ribosomal protein L17 [K02879]
rplT (JW907_08220): large subunit ribosomal protein L20 [K02887]
rplU (JW907_07395): large subunit ribosomal protein L21 [K02888]
rplV (JW907_06225): large subunit ribosomal protein L22 [K02890]
rplY (JW907_04525): large subunit ribosomal protein L25 [K02897]
rpmA (JW907_07400): large subunit ribosomal protein L27 [K02899]
JW907_06250: 50S ribosomal protein L3 [K02906]
rpmE (JW907_06105): large subunit ribosomal protein L31 [K02909]
JW907_06595: 50S ribosomal protein L32 [K02911]
rpmG (JW907_09205): large subunit ribosomal protein L33 [K02913]
rpmH (JW907_13025): large subunit ribosomal protein L34 [K02914]
rpmI (JW907_08225): large subunit ribosomal protein L35 [K02916]
rpmJ (JW907_06145): large subunit ribosomal protein L36 [K02919]
rplE (JW907_06190): large subunit ribosomal protein L5 [K02931]
rplL (JW907_00605): large subunit ribosomal protein L7/L12 [K02935]
rplI (JW907_02345): large subunit ribosomal protein L9 [K02939]
rpsK (JW907_06135): small subunit ribosomal protein S11 [K02948]
rpsM (JW907_06140): small subunit ribosomal protein S13 [K02952]
rpsN (JW907_12270): small subunit ribosomal protein S14 [K02954]
rpsO (JW907_05115): small subunit ribosomal protein S15 [K02956]
rpsP (JW907_10305): small subunit ribosomal protein S16 [K02959]
rpsQ (JW907_06205): small subunit ribosomal protein S17 [K02961]
rpsR (JW907_09200): small subunit ribosomal protein S18 [K02963]
rpsS (JW907_06230): small subunit ribosomal protein S19 [K02965]
rpsB (JW907_09640): small subunit ribosomal protein S2 [K02967]
rpsC (JW907_06220): small subunit ribosomal protein S3 [K02982]
rpsD (JW907_01490): small subunit ribosomal protein S4 [K02986]
rpsE (JW907_06170): small subunit ribosomal protein S5 [K02988]
rpsG (JW907_11325): small subunit ribosomal protein S7 [K02992]
rpsH (JW907_06185): small subunit ribosomal protein S8 [K02994]
rpsI (JW907_06110): small subunit ribosomal protein S9 [K02996]

The pathway described above: Ribosome - Thermosynechococcus sp. TA-1
KEGG pathway they03010
Class: Genetic Information Processing > Translation
